One subsystem of Path2Models BMID000000140838, a genome-scale metabolic model of Coprothermobacter proteolyticus (strain ATCC 35245 / DSM 5265 / BT): 37 reactions and 63 genes.
The model assigns no subsystems; reactions are grouped by the KEGG pathway of their KEGG reaction, so a group may be only a fragment of its pathway. Arrows are two-way because the pipeline did not curate directions.

1. D-fructose-1,6-bisphosphate D-glyceraldehyde-3-phosphate-lyase (glycerone-phosphate-forming), EC 4.1.2.13
   D-fructofuranose 1,6-bisphosphate(4-) <=> D-glyceraldehyde 3-phosphate + glycerone phosphate  (intracellular)
   Genes: COPRO5265_0247 or MetaCyc_GH7M_244_MONOMER
   KEGG R01068, R01070

2. D-glyceraldehyde-3-phosphate:NAD+ oxidoreductase (phosphorylating), EC 1.2.1.12, 1.2.1.13, 1.2.1.59
   H(+) + NADH(2-) + 3-phosphonato-D-glyceroyl phosphate(4-) <=> D-glyceraldehyde 3-phosphate + NAD(+) + phosphate  (intracellular)
   Genes: COPRO5265_0728
   KEGG R01061

3. D-glyceraldehyde-3-phosphate aldose-ketose-isomerase, EC 5.3.1.1
   glycerone phosphate <=> D-glyceraldehyde 3-phosphate  (intracellular)
   Genes: COPRO5265_0730 or MetaCyc_GH7M_723_MONOMER
   KEGG R01015

4. D-glyceraldehyde-3-phosphate:ferredoxin oxidoreductase, EC 1.2.7.5, 1.2.7.6
   2 H(+) + 3-phospho-D-glycerate + 2 reduced ferredoxin <=> 2 oxidized ferredoxin + H2O + D-glyceraldehyde 3-phosphate  (intracellular)
   Genes: COPRO5265_0137 or COPRO5265_1588
   KEGG R07159

5. D-glyceraldehyde-3-phosphate:NADP+ oxidoreductase (phosphorylating), EC 1.2.1.13, 1.2.1.59
   H(+) + 3-phosphonato-D-glyceroyl phosphate(4-) + NADPH <=> NADP(+) + D-glyceraldehyde 3-phosphate + phosphate  (intracellular)
   Genes: COPRO5265_0728 or MetaCyc_GH7M_721_MONOMER
   KEGG R01063

6. D-glyceraldehyde 3-phosphate:NADP+ oxidoreductase, EC 1.2.1.9
   H2O + NADP(+) + D-glyceraldehyde 3-phosphate <=> 2 H(+) + 3-phospho-D-glycerate + NADPH  (intracellular)
   Genes: COPRO5265_0137 or COPRO5265_1588 or MetaCyc_GH7M_721_MONOMER
   KEGG R01058

7. 2-Phospho-D-glycerate 2,3-phosphomutase, EC 5.4.2.1, 5.4.2.4
   3-phospho-D-glycerate <=> 2-phospho-D-glycerate  (intracellular)
   Genes: COPRO5265_0439 or COPRO5265_1322 or COPRO5265_1323 or MetaCyc_GH7M_1310_MONOMER or MetaCyc_GH7M_434_MONOMER or MetaCyc_GH7M_1311_MONOMER
   KEGG R01518

8. 2-phospho-D-glycerate hydro-lyase (phosphoenolpyruvate-forming), EC 4.2.1.11
   H2O + phosphoenolpyruvate <=> 2-phospho-D-glycerate  (intracellular)
   Genes: COPRO5265_1076 or MetaCyc_GH7M_1067_MONOMER
   KEGG R00658

9. ATP:3-phospho-D-glycerate 1-phosphotransferase, EC 2.7.2.3
   3-phosphonato-D-glyceroyl phosphate(4-) + ADP <=> 3-phospho-D-glycerate + ATP  (intracellular)
   Genes: COPRO5265_0729 or MetaCyc_GH7M_722_MONOMER
   KEGG R01512

10. pyruvate:ferredoxin 2-oxidoreductase (CoA-acetylating), EC 1.2.7.-, 1.2.7.1
   H(+) + CO(2) + reduced ferredoxin + acetyl-CoA(4-) <=> CoA + oxidized ferredoxin + pyruvate  (intracellular)
   Genes: COPRO5265_1196 or COPRO5265_1197 or COPRO5265_1198 or COPRO5265_1199 or COPRO5265_0848 or COPRO5265_0849 or COPRO5265_0853 or COPRO5265_1188 or COPRO5265_1368 or COPRO5265_1370 or COPRO5265_1371 or COPRO5265_1565 or MetaCyc_GH7M_1186_MONOMER or MetaCyc_GH7M_1187_MONOMER or MetaCyc_GH7M_1188_MONOMER or MetaCyc_GH7M_1189_MONOMER
   KEGG R01196

11. pyruvate:thiamin diphosphate acetaldehydetransferase (decarboxylating), EC 1.2.4.1, 2.2.1.6, 4.1.1.1
   H(+) + H(+) + pyruvate + Thiamine diphosphate <=> CO(2) + 2-Hydroxyethyl-ThPP  (intracellular)
   Genes: COPRO5265_0848 or COPRO5265_0849 or COPRO5265_1368 or COPRO5265_1370 or COPRO5265_1371 or COPRO5265_0853 or COPRO5265_1188 or COPRO5265_1196 or COPRO5265_1197 or COPRO5265_1198 or COPRO5265_1199
   KEGG R00014

12. R03270, EC 1.2.4.1
   H(+) + [Dihydrolipoyllysine-residue acetyltransferase] S-acetyldihydrolipoyllysine + Thiamine diphosphate <=> 2-Hydroxyethyl-ThPP + Enzyme N6-(lipoyl)lysine  (intracellular)
   Genes: COPRO5265_0848 or COPRO5265_0849 or COPRO5265_1368 or COPRO5265_1370 or COPRO5265_1371 or COPRO5265_0853 or COPRO5265_1188 or COPRO5265_1196 or COPRO5265_1197 or COPRO5265_1198 or COPRO5265_1199
   KEGG R03270

13. enzyme N6-(dihydrolipoyl)lysine:NAD+ oxidoreductase, EC 1.8.1.4
   H(+) + NADH(2-) + Enzyme N6-(lipoyl)lysine <=> dihydrolipoylprotein + NAD(+)  (intracellular)
   Genes: COPRO5265_1188 or COPRO5265_0784 or COPRO5265_0785 or COPRO5265_0786 or COPRO5265_0787 or COPRO5265_1077 or COPRO5265_1078 or COPRO5265_1079 or COPRO5265_1080 or COPRO5265_1512 or COPRO5265_1513 or COPRO5265_0848 or COPRO5265_0849 or COPRO5265_0853 or COPRO5265_1368 or COPRO5265_1370 or COPRO5265_1371 or COPRO5265_1196 or COPRO5265_1197 or COPRO5265_1198 or COPRO5265_1199
   KEGG R07618

14. acetyl-CoA:enzyme N6-(dihydrolipoyl)lysine S-acetyltransferase, EC 2.3.1.12
   dihydrolipoylprotein + acetyl-CoA(4-) <=> CoA + [Dihydrolipoyllysine-residue acetyltransferase] S-acetyldihydrolipoyllysine  (intracellular)
   Genes: COPRO5265_0853 or COPRO5265_0848 or COPRO5265_0849 or COPRO5265_1188 or COPRO5265_1368 or COPRO5265_1370 or COPRO5265_1371 or COPRO5265_1196 or COPRO5265_1197 or COPRO5265_1198 or COPRO5265_1199
   KEGG R02569

15. (S)-Lactate:NAD+ oxidoreductase, EC 1.1.1.27
   H(+) + NADH(2-) + pyruvate <=> (S)-lactate + NAD(+)  (intracellular)
   KEGG R00703

16. ethanol:NAD+ oxidoreductase, EC 1.1.1.1, 1.1.1.6, 1.1.1.71, 1.1.1.78
   H(+) + NADH(2-) + acetaldehyde <=> ethanol + NAD(+)  (intracellular)
   Genes: MetaCyc_GH7M_1177_MONOMER
   KEGG R00754

17. ATP:oxaloacetate carboxy-lyase (transphosphorylating;phosphoenolpyruvate-forming), EC 4.1.1.49
   CO(2) + ADP + phosphoenolpyruvate <=> ATP + oxaloacetate  (intracellular)
   Genes: COPRO5265_0282 or MetaCyc_GH7M_278_MONOMER
   KEGG R00341

18. GTP:oxaloacetate carboxy-lyase (adding GTP;phosphoenolpyruvate-forming), EC 4.1.1.32
   H(+) + oxaloacetate + GTP <=> CO(2) + GDP(2-) + phosphoenolpyruvate  (intracellular)
   Genes: COPRO5265_0282
   KEGG R00431

19. ITP:oxaloacetate carboxy-lyase (adding ITP; phosphoenolpyruvate-forming), EC 4.1.1.32, 4.1.1.49
   H(+) + CO(2) + phosphoenolpyruvate + IDP <=> ITP(3-) + oxaloacetate  (intracellular)
   Genes: COPRO5265_0282
   KEGG R00726

20. ATP:pyruvate 2-O-phosphotransferase, EC 2.7.1.40
   pyruvate + ATP <=> H(+) + ADP + phosphoenolpyruvate  (intracellular)
   Genes: COPRO5265_0870 or COPRO5265_0436 or MetaCyc_GH7M_863_MONOMER
   KEGG R00200

21. ATP:D-fructose-6-phosphate 1-phosphotransferase, EC 2.7.1.11
   H(+) + D-fructofuranose 1,6-bisphosphate(4-) + ADP <=> ATP + beta-D-fructofuranose 6-phosphate(2-)  (intracellular)
   Genes: COPRO5265_0668 or COPRO5265_0860 or COPRO5265_0862 or MetaCyc_GH7M_661_MONOMER or MetaCyc_GH7M_853_MONOMER or MetaCyc_GH7M_854_MONOMER
   KEGG R00756, R04779

22. alpha-D-Glucose 6-phosphate ketol-isomerase, EC 5.3.1.9
   beta-D-fructofuranose 6-phosphate(2-) <=> alpha-D-glucose 6-phosphate(2-)  (intracellular)
   Genes: COPRO5265_1302
   KEGG R02740

23. alpha-D-Glucose 1-phosphate 1,6-phosphomutase, EC 5.4.2.10, 5.4.2.2, 5.4.2.5, 5.4.2.6, 5.4.2.8
   alpha-D-glucose 6-phosphate(2-) <=> alpha-D-glucose 1-phosphate(2-)  (intracellular)
   Genes: COPRO5265_0166 or MetaCyc_GH7M_164_MONOMER
   KEGG R00959

24. alpha-D-Glucose 6-phosphate ketol-isomerase, EC 5.1.3.15, 5.3.1.9
   alpha-D-glucose 6-phosphate(2-) <=> beta-D-glucose 6-phosphate(2-)  (intracellular)
   Genes: COPRO5265_1302
   KEGG R02739

25. D-glucose-6-phosphate aldose-ketose-isomerase, EC 5.3.1.9
   beta-D-fructofuranose 6-phosphate(2-) <=> beta-D-glucose 6-phosphate(2-)  (intracellular)
   Genes: COPRO5265_1302
   KEGG R00771, R03321

26. ATP:beta-D-glucose 6-phosphotransferase, EC 2.7.1.1, 2.7.1.2
   H(+) + beta-D-glucose 6-phosphate(2-) + ADP <=> beta-D-glucose + ATP  (intracellular)
   Genes: COPRO5265_0581 or MetaCyc_GH7M_576_MONOMER
   KEGG R01600

27. Polyphosphate:D-glucose 6-phosphotransferase, EC 2.7.1.63
   beta-D-glucose + an oligophosphate <=> an oligophosphate + beta-D-glucose 6-phosphate(2-)  (intracellular)
   Genes: COPRO5265_0581
   KEGG R02187

28. Polyphosphate:D-glucose 6-phosphotransferase, EC 2.7.1.63
   an oligophosphate + alpha-D-glucose <=> an oligophosphate + alpha-D-glucose 6-phosphate(2-)  (intracellular)
   Genes: COPRO5265_0581
   KEGG R02189

29. ATP:alpha-D-glucose 6-phosphotransferase, EC 2.7.1.1, 2.7.1.2
   H(+) + alpha-D-glucose 6-phosphate(2-) + ADP <=> ATP + alpha-D-glucose  (intracellular)
   Genes: COPRO5265_0581
   KEGG R01786

30. alpha-D-Glucose 6-phosphate phosphohydrolase, EC 3.1.3.9
   H2O + alpha-D-glucose 6-phosphate(2-) <=> phosphate + alpha-D-glucose  (intracellular)
   Genes: COPRO5265_0581
   KEGG R01788

31. ADP:D-glucose 6-phosphotransferase, EC 2.7.1.147
   H(+) + AMP + alpha-D-glucose 6-phosphate(2-) <=> ADP + alpha-D-glucose  (intracellular)
   Genes: COPRO5265_0581
   KEGG R09085

32. D-glucose 1-epimerase, EC 5.1.3.3
   beta-D-glucose <=> alpha-D-glucose  (intracellular)
   KEGG R01602

33. ADP:D-glucose 6-phosphotransferase, EC 2.7.1.147
   H(+) + AMP + beta-D-glucose 6-phosphate(2-) <=> beta-D-glucose + ADP  (intracellular)
   Genes: COPRO5265_0581
   KEGG R09086

34. D-Fructose-1,6-bisphosphate 1-phosphohydrolase, EC 3.1.3.11
   H2O + D-fructofuranose 1,6-bisphosphate(4-) <=> beta-D-fructofuranose 6-phosphate(2-) + phosphate  (intracellular)
   Genes: COPRO5265_0668 or COPRO5265_0860 or COPRO5265_0862 or MetaCyc_GH7M_230_MONOMER
   KEGG R00762, R04780

35. ADP:D-fructose-6-phosphate 1-phosphotransferase, EC 2.7.1.146
   H(+) + AMP + D-fructofuranose 1,6-bisphosphate(4-) <=> ADP + beta-D-fructofuranose 6-phosphate(2-)  (intracellular)
   Genes: COPRO5265_0668 or COPRO5265_0860 or COPRO5265_0862
   KEGG R05805, R09084

36. Acetate:CoA ligase (ADP-forming), EC 6.2.1.13
   CoA + acetate + ATP <=> acetyl-CoA(4-) + ADP + phosphate  (intracellular)
   Genes: MetaCyc_GH7M_1481_MONOMER
   KEGG R00229

37. Acetate:CoA ligase (AMP-forming), EC 6.2.1.1
   diphosphate(3-) + AMP + acetyl-CoA(4-) <=> CoA + acetate + ATP  (intracellular)
   KEGG R00235

Subsystem: Glycolysis / Gluconeogenesis